Starch and sucrose metabolism in an organism or community that the file does not name
Subsystem of The Consensus Genome-Scale Metabolic Model of Yeast (SysBioChalmers/MESBcourse), a genome-scale metabolic model of an organism or community that the file does not name. It holds 19 reactions and 40 genes.

reaction | equation | compartment | EC | gene rule | PMID
r_0193: alpha,alpha-trehalase | H2O + trehalose → 2 D-glucose | vacuole | 3.2.1.28 | COBRAProtein886 or COBRAProtein965 | -
r_0198: alpha-glucosidase | H2O + maltose → 2 D-glucose | cytoplasm | 3.2.1.10, 3.2.1.20 | COBRAProtein96 or COBRAProtein384 or COBRAProtein386 or COBRAProtein452 or COBRAProtein486 or COBRAProtein488 | -
r_0534: hexokinase (D-glucose:ATP) | ATP + D-glucose → ADP + D-glucose 6-phosphate + H+ | cytoplasm | 2.7.1.1, 2.7.1.2 | COBRAProtein935 or COBRAProtein104 or COBRAProtein302 or COBRAProtein333 | 6394965
r_0195: alpha,alpha-trehalose-phosphate synthase (UDP-forming) | D-glucose 6-phosphate + UDP-D-glucose → alpha,alpha-trehalose 6-phosphate + H+ + UDP | cytoplasm | 2.4.1.15, 3.1.3.12 | (COBRAProtein63 and COBRAProtein171 and COBRAProtein661) or (COBRAProtein63 and COBRAProtein171 and COBRAProtein701) | 21623372
r_1051: trehalose-phosphatase | alpha,alpha-trehalose 6-phosphate + H2O → phosphate + trehalose | cytoplasm | 2.4.1.15, 3.1.3.12 | (COBRAProtein63 and COBRAProtein171 and COBRAProtein661) or (COBRAProtein63 and COBRAProtein171 and COBRAProtein701) | 21623372
r_0194: alpha,alpha-trehalase | H2O + trehalose → 2 D-glucose | cytoplasm | 3.2.1.28 | COBRAProtein157 | 8764988
r_0467: glucose-6-phosphate isomerase | D-glucose 6-phosphate ⇌ D-fructose 6-phosphate | cytoplasm | 5.3.1.9 | COBRAProtein76 | 8435847
r_0888: phosphoglucomutase | D-glucose 6-phosphate ⇌ D-glucose 1-phosphate | cytoplasm | 5.4.2.2 | COBRAProtein681 or COBRAProtein538 | 18042468, 8119301
r_1084: UTP-glucose-1-phosphate uridylyltransferase | D-glucose 1-phosphate + H+ + UTP ⇌ diphosphate + UDP-D-glucose | cytoplasm | 2.7.7.9 | COBRAProtein948 or COBRAProtein527 | 7588797
r_0005: 1,3-beta-glucan synthase | UDP-D-glucose [cytoplasm] → (1->3)-beta-D-glucan [cell envelope] + H+ [cytoplasm] + UDP [cytoplasm] | several | 2.4.1.34 | COBRAProtein339 or COBRAProtein961 or (COBRAProtein633 and COBRAProtein115) | 7649185
r_0510: glycogen (starch) synthase | H2O + UDP-D-glucose → glycogen + H+ + UDP | cytoplasm | 2.4.1.11, 2.4.1.186 | (COBRAProtein296 and COBRAProtein476) or (COBRAProtein296 and COBRAProtein562) or (COBRAProtein476 and COBRAProtein620) or (COBRAProtein562 and COBRAProtein620) | 8900126
r_0463: glucan 1,4-alpha-glucosidase | glycogen + H2O → D-glucose | cytoplasm | 2.4.1.25, 3.2.1.33 | COBRAProtein907 | 11094287
r_0511: glycogen phosphorylase | glycogen + phosphate → D-glucose 1-phosphate | cytoplasm | 2.4.1.1 | COBRAProtein904 | -
r_0370: exo-1,3-beta-glucan glucohydrase | (1->3)-beta-D-glucan + H2O → D-glucose | extracellular | 3.2.1.58, 3.2.1.6 | COBRAProtein189 or COBRAProtein382 or COBRAProtein626 or COBRAProtein761 or COBRAProtein815 | 8458852
r_0464: glucan 1,4-alpha-glucosidase, vacuole | glycogen + H2O → D-glucose | vacuole | 3.2.1.3 | COBRAProtein441 | 11486014
r_0533: hexokinase (D-fructose:ATP) | ATP + D-fructose → ADP + D-fructose 6-phosphate + H+ | cytoplasm | 2.7.1.1 | COBRAProtein935 or COBRAProtein302 or COBRAProtein333 | -
r_0535: hexokinase (D-mannose:ATP) | ATP + D-mannose → ADP + D-mannose 6-phosphate + H+ | cytoplasm | 2.7.1.1 | COBRAProtein935 or COBRAProtein302 or COBRAProtein333 | -
r_0907: phosphopentomutase | alpha-D-ribose 1-phosphate(2-) ⇌ ribose-5-phosphate | cytoplasm | 5.4.2.2, 5.4.2.7 | COBRAProtein538 or COBRAProtein681 or COBRAProtein705 | -
r_1024: sucrose hydrolyzing enxyme | H2O + sucrose → D-fructose + D-glucose | extracellular | 3.2.1.26 | COBRAProtein451 | -